Taurine and hypotaurine metabolism in Corynebacterium glutamicum (strain ATCC 13032 / DSM 20300 / JCM 1318 / LMG 3730 / NCIMB 10025)
Subsystem of Path2Models BMID000000142521, a genome-scale metabolic model of Corynebacterium glutamicum (strain ATCC 13032 / DSM 20300 / JCM 1318 / LMG 3730 / NCIMB 10025). It holds 6 reactions and 10 genes.
The model assigns no subsystems; reactions are grouped by the KEGG pathway of their KEGG reaction, so a group may be only a fragment of its pathway. Arrows are two-way because the pipeline did not curate directions.

1. acetyl-CoA:phosphate acetyltransferase (MNXR4502_i), EC 2.3.1.8
   CoA + acetyl phosphate(2-) <=> acetyl-CoA(4-) + phosphate  (intracellular)
   Genes: cg3048 or MetaCyc_GJDM_2736_MONOMER

2. (5-L-glutamyl)-peptide:taurine 5-glutamyltransferase (MNXR59275_i), EC 2.3.2.2
   taurine + (5-L-Glutamyl)-peptide <=> a peptide + 5-Glutamyl-taurine  (intracellular)
   Genes: cg1090

3. ATP:acetate phosphotransferase (MNXR390_i), EC 2.7.2.1, 2.7.2.15
   acetyl phosphate(2-) + ADP <=> acetate + ATP  (intracellular)
   Genes: cg3047 or MetaCyc_GJDM_2735_MONOMER

4. L-Alanine:NAD+ oxidoreductase (deaminating) (MNXR621_i), EC 1.4.1.1
   H2O + L-alanine zwitterion + NAD(+) <=> H(+) + NADH(2-) + NH4(+) + pyruvate  (intracellular)
   Genes: cg3149

5. L-glutamate:NAD+ oxidoreductase (deaminating) (MNXR32818_i), EC 1.4.1.2, 1.4.1.3, 1.4.1.4
   H2O + NAD(+) + L-glutamate <=> H(+) + NADH(2-) + NH4(+) + 2-oxoglutarate  (intracellular)
   Genes: cg2280 or cg0229 or cg0230

6. taurine:2-oxoglutarate aminotransferase (MNXR33690_i), EC 2.6.1.55
   2-oxoglutarate + taurine <=> sulfoacetaldehyde + L-glutamate  (intracellular)
   Genes: cg2680

Genes: cg3048, MetaCyc_GJDM_2736_MONOMER, cg1090, cg3047, MetaCyc_GJDM_2735_MONOMER, cg2680, cg2280, cg0229, cg0230, cg3149